# Pantothenate and CoA biosynthesis - Streptococcus thermophilus LMD-9
KEGG pathway ste00770
Organism: Streptococcus thermophilus LMD-9 (Prokaryotes > Bacteria > Bacilli > Streptococcus)
Derived from the reference map by orthology, which does not show that the pathway is active here.
Class: Metabolism > Metabolism of cofactors and vitamins

## Coenzyme A biosynthesis, pantothenate => CoA (module M00120, partly present)
Step 1: Pantothenate => D-4'-Phosphopantothenate. ATP + Pantothenate <=> ADP + D-4'-Phosphopantothenate (R03018, EC 2.7.1.33). Catalysed by type I pantothenate kinase: STER_0851.
Step 2: D-4'-Phosphopantothenate => (R)-4'-Phosphopantothenoyl-L-cysteine. CTP + D-4'-Phosphopantothenate + L-Cysteine <=> CMP + Diphosphate + (R)-4'-Phosphopantothenoyl-L-cysteine (R04231, EC 6.3.2.5). Catalysed by phosphopantothenate---cysteine ligase (CTP): STER_0836.
Step 3: (R)-4'-Phosphopantothenoyl-L-cysteine => Pantetheine 4'-phosphate. Reaction R03269. No gene is listed for this step.
Step 4: Pantetheine 4'-phosphate <=> Dephospho-CoA. ATP + Pantetheine 4'-phosphate <=> Diphosphate + Dephospho-CoA (R03035, EC 2.7.7.3). Catalysed by pantetheine-phosphate adenylyltransferase: STER_1613.
Step 5: Dephospho-CoA => CoA. ATP + Dephospho-CoA <=> ADP + CoA (R00130, EC 2.7.1.24). Catalysed by dephospho-CoA kinase: STER_0670.

## Further reactions
2-Dehydropantoate <=> (R)-Pantoate. (R)-Pantoate + NADP+ <=> 2-Dehydropantoate + NADPH + H+ (R02472, EC 1.1.1.169). Catalysed by 2-dehydropantoate 2-reductase: STER_0126.
L-Valine <=> 3-Methyl-2-oxobutanoic acid. L-Valine + 2-Oxoglutarate <=> 3-Methyl-2-oxobutanoic acid + L-Glutamate (R01214, EC 2.6.1.42). Catalysed by branched-chain amino acid aminotransferase: STER_0635.
CoA + Apo-[acyl-carrier protein] => Acyl-carrier protein + Adenosine 3',5'-bisphosphate. CoA + Apo-[acyl-carrier protein] <=> Adenosine 3',5'-bisphosphate + Acyl-carrier protein (R01625, EC 2.7.8.7). Catalysed by holo-[acyl-carrier protein] synthase: STER_1702.
Pyruvate => (S)-2-Acetolactate. (S)-2-Acetolactate + CO2 <=> 2 Pyruvate (R00226, EC 2.2.1.6). Catalysed by acetolactate synthase I/II/III large subunit: STER_1850, STER_0940; acetolactate synthase I/III small subunit: STER_1849.
(S)-2-Acetolactate => (R)-2,3-Dihydroxy-3-methylbutanoate. (R)-2,3-Dihydroxy-3-methylbutanoate + NADP+ <=> (S)-2-Acetolactate + NADPH + H+ (R04439, EC 1.1.1.86). Catalysed by ketol-acid reductoisomerase: STER_1848.
(R)-2,3-Dihydroxy-3-methylbutanoate => 3-Methyl-2-oxobutanoic acid. (R)-2,3-Dihydroxy-3-methylbutanoate <=> 3-Methyl-2-oxobutanoic acid + H2O (R04441, EC 4.2.1.9). Catalysed by dihydroxy-acid dehydratase: STER_1851, STER_1566.
Pantetheine => Pantetheine 4'-phosphate. ATP + Pantetheine <=> ADP + Pantetheine 4'-phosphate (R02971, EC 2.7.1.33). Catalysed by type I pantothenate kinase: STER_0851.
N-((R)-Pantothenoyl)-L-cysteine => (R)-4'-Phosphopantothenoyl-L-cysteine. ATP + N-((R)-Pantothenoyl)-L-cysteine <=> ADP + (R)-4'-Phosphopantothenoyl-L-cysteine (R04391, EC 2.7.1.33). Catalysed by type I pantothenate kinase: STER_0851.

## Modules complete in this genome
Valine/isoleucine biosynthesis, pyruvate => valine / 2-oxobutanoate => isoleucine (M00019)
